One subsystem of AGORA2 Citrobacter freundii 4 7 47CFAA, a genome-scale metabolic model of Citrobacter freundii 4 7 47CFAA, version 2.01: 239 reactions and 120 genes.

1. Demand for ATP, Cytosolic
   ATP + Water → ADP + proton + hydrogenphosphate  (cytosol)
   MetaNetX MNXR892

2. DNA replication
   → DNA replication  (cytosol)
   Genes: unknown gene and HMPREF9428_RS16975 and HMPREF9428_RS09945 and (HMPREF9428_RS20625 or WP_003826274.1 or WP_032934530.1 or WP_050542079.1 or WP_003828467.1 or WP_003827200.1 or HMPREF9428_RS16760) and unknown gene and (WP_003829064.1 or HMPREF9428_RS15335 or HMPREF9428_RS04845 or WP_003833325.1) and unknown gene and HMPREF9428_RS16945 and HMPREF9428_RS10875 and HMPREF9428_RS19325 and (HMPREF9428_RS01590 or WP_003834662.1) and HMPREF9428_RS15615 and HMPREF9428_RS08020 and (WP_003827085.1 or HMPREF9428_RS19310) and HMPREF9428_RS15075 and unknown gene and HMPREF9428_RS23395 and HMPREF9428_RS00870 and unknown gene and HMPREF9428_RS19320 and unknown genes and (WP_000218312.1 or HMPREF9428_RS12370 or HMPREF9428_RS12400 or HMPREF9428_RS20120)

3. Protein biosynthesis
   → Protein biosynthesis  (cytosol)
   Genes: HMPREF9428_RS18810 and HMPREF9428_RS17370 and HMPREF9428_RS13010 and HMPREF9428_RS17450 and HMPREF9428_RS06945 and HMPREF9428_RS09935 and HMPREF9428_RS19605 and HMPREF9428_RS16195 and HMPREF9428_RS03580 and unknown gene and HMPREF9428_RS16295 and HMPREF9428_RS06310 and HMPREF9428_RS17360 and HMPREF9428_RS19600 and HMPREF9428_RS17400 and HMPREF9428_RS16020 and HMPREF9428_RS17340 and HMPREF9428_RS19610 and HMPREF9428_RS17380 and HMPREF9428_RS17290 and HMPREF9428_RS15095 and HMPREF9428_RS17410 and HMPREF9428_RS10580 and HMPREF9428_RS08825 and HMPREF9428_RS17350 and HMPREF9428_RS17275 and HMPREF9428_RS02120 and HMPREF9428_RS17355 and HMPREF9428_RS17335 and unknown gene and HMPREF9428_RS21625 and HMPREF9428_RS17375 and HMPREF9428_RS13020 and HMPREF9428_RS14260 and HMPREF9428_RS19330 and (HMPREF9428_RS10935 or HMPREF9428_RS23400) and HMPREF9428_RS06960 and HMPREF9428_RS14270 and HMPREF9428_RS17445 and HMPREF9428_RS13025 and HMPREF9428_RS17395 and HMPREF9428_RS18815 and unknown gene and HMPREF9428_RS20475 and HMPREF9428_RS17295 and HMPREF9428_RS00395 and (HMPREF9428_RS17600 or HMPREF9428_RS06490) and HMPREF9428_RS18475 and HMPREF9428_RS17345 and HMPREF9428_RS17310 and HMPREF9428_RS00940 and HMPREF9428_RS17285 and HMPREF9428_RS16015 and HMPREF9428_RS17385 and HMPREF9428_RS17390 and HMPREF9428_RS08070 and HMPREF9428_RS06950 and HMPREF9428_RS03620 and (WP_003828282.1 or HMPREF9428_RS17240) and unknown gene and HMPREF9428_RS17405 and HMPREF9428_RS17320 and HMPREF9428_RS17315 and HMPREF9428_RS16765 and HMPREF9428_RS18480 and HMPREF9428_RS15000 and HMPREF9428_RS17365 and HMPREF9428_RS0123750 and (HMPREF9428_RS25215 or HMPREF9428_RS17300) and HMPREF9428_RS06970 and HMPREF9428_RS06955 and HMPREF9428_RS13330 and HMPREF9428_RS20490 and HMPREF9428_RS17330 and HMPREF9428_RS22560 and HMPREF9428_RS08660 and HMPREF9428_RS17325

4. RNA transcription
   → RNA transcription  (cytosol)
   Genes: HMPREF9428_RS19615 and HMPREF9428_RS01175 and HMPREF9428_RS19620 and (HMPREF9428_RS19335 or rnpA) and HMPREF9428_RS17280 and HMPREF9428_RS20480 and (HMPREF9428_RS16275 or nusA) and unknown genes and (rpoD or HMPREF9428_RS16755) and HMPREF9428_RS00110 and HMPREF9428_RS16845 and unknown gene

Boundary reactions, cytosol, leaves the system: 4-Hydroxy-benzyl alcohol; 5-deoxyribose; 5-Methylthio-D-ribose; S-Adenosyl-4-methylthio-2-oxobutanoate; Hydroquinone; Sodium; Biotin; 5-Deoxyadenosine; KDO(2)-lipid IV(A) with laurate; [ThiS protein].

Boundary reactions, cytosol, both ways: 4,5-dihydroxy-2,3-pentanedione; Produced biomass; Sulfur; Thiocarboxy-[ThiS protein].

Boundary reactions, extracellular space, both ways: (S)-propane-1,2-diol; 2-Dehydro-3-deoxy-D-gluconate; 2-Demethylmenaquinone 8; L-dopa; 4-Aminobutanoate; 5-Aminosalicylic Acid (Mesalamine); 5-Fluorouracil; 7-Aminoclonazepam; chenodeoxycholate; L-cysteate(1-); Acetate; N-Acetyl-5-Aminosalicylic Acid; Acetaldehyde; N-acetyl-D-glucosamine; N-Acetylisoniazid; cis-Aconitate; Adenine; Adenosine; Adenosylcobalamin; 2-Oxoglutarate; D-alanine; L-alanine; L-alanyl-L-aspartate; L-alanyl-L-glutamine; L-alanyl-L-glutamate; L-alanylglycine; L-alanyl-L-histidine; L-alanyl-L-leucine; L-alanyl-L-threonine; Allantoin; 7-Amino Nitrozepam; L-arabinose; Arabinotriose; Arbutin; L-arginine; arsenite; arsenate; L-aspartate; (R)-3-hydroxybutyrate; butanesulfonate; benzoate; Benzamide; calcium(2+); Cob(I)alamin; Cob(II)alamin; Cadmium; cellobiose; L-cysteinylglycine; Chloramphenicol; Choline; Cholate; Citrate; Chloride; Carbon dioxide; Co2+; L-Carnitine; cytosine; crotonobetaine; Cu2+; Cytidine; Clonazepam; 2-deoxyadenosine; deoxycholic acid; Deoxycytidine; Gemcitabine; 2,2-Difluorodeoxyuridine; glycochenodeoxycholate; Deoxyguanosine; 2,3-dihydroxicinnamic acid; 3-(2,3-Dihydroxyphenyl)propanoate; Deoxyinosine; Dimethyl sulfide; Dimethyl sulfoxide; Dopamine; 2-deoxy-D-ribose; Deoxyuridine; Ethanolamine; ethanesulfonate; Ethanol; 5-Fluorocytosine; Fe2+; Fe3+; Ferrichrome; Formate; D-Fructose; L-Fucose 1-phosphate; L-fucose; Fumarate; D-Glucose 6-phosphate; D-Galactose; D-Galactarate; D-Galactonate; galactitol; D-Galacturonate; D-Glucosamine; gamma-butyrobetaine; glycocholate; D-glucose; D-gluconate; D-glucarate(2-); D-glucuronate; L-glutamine; L-glutamate; Glycine; Glycyl-L-asparagine; Glycyl-L-aspartate; glycine betaine; Glycerol; Glycerol 3-phosphate; Gly-Cys; Glycyl-L-glutamine; Glycyl-L-glutamate; Glycylleucine; Glycyl-L-methionine; Glycylphenylalanine; Glycylproline; Glycyl-L-tyrosine; Guanosine; proton; Water; Hexadecanoate (n-C16:0); hexanesulfonate; Hg2+; L-histidine; Hypoxanthine; L-isoleucine; Indole; myo-inositol; Inosine; Isethionic acid; Isoniazid; potassium; D-lactate; L-lactate; Lactulose; Lactose; L-leucine; L-lysine; L-malate; Maltose; Maltohexaose; maltotriose; D-Mannose; D-Mannose 6-phosphate; mannotriose (beta-1,4); Melibiose; methanol; D-Methionine; L-methionine; L-methionyl-L-alanine.

Boundary reactions, extracellular space, both ways: L-methionine-R-sulfoxide; L-Methionine Sulfoxide; magnesium; Mn2+; D-Mannitol; 3-(n-Morpholino)Propanesulfonic Acid; Menaquinone 8; methanesulfonate; Sodium; Nitrosochloramphenicol; Ammonium; nickel; NMN; Nitrite; Nitrate; Nitrazepam, Benzalin, Neozepam; O2; octadecanoate (n-C18:0); Ornithine; oxalate(2-); Lead; p-Cresol; L-phenylalanine; Protoheme; hydrogenphosphate; Pimelate; (R)-Pantothenate; Propionate; Diphosphate; L-proline; Putrescine; Pyruvate; R406; R788 (Fostamatinib); D-ribose; L-Rhamnose; Salicin; D-glucitol; selenate; selenite; D-serine; L-serine; Siroheme; sulfate; Spermidine; L-Sorbose; Stachyose; Succinate; Sucrose; sulfoacetate; Taurine; taurocholate; taurochenodeoxycholate; Taurodeoxycholic acid; Thiamin; L-threonine; Thymidine; trimethylamine; Trimethylamine N-oxide; Trehalose; L-tryptophan; thiosulfate(2-); tetradecanoate (n-C14:0); L-tyrosine; uracil; Uridine; L-valine; Xanthine; xanthosine; aldehydo-D-xylose; Zinc.

Genes: HMPREF9428_RS16975, HMPREF9428_RS09945, HMPREF9428_RS20625, WP_003826274.1, WP_032934530.1, WP_050542079.1, WP_003828467.1, WP_003827200.1, HMPREF9428_RS16760, WP_003829064.1, HMPREF9428_RS15335, HMPREF9428_RS04845, WP_003833325.1, HMPREF9428_RS16945, HMPREF9428_RS10875, HMPREF9428_RS19325, HMPREF9428_RS01590, WP_003834662.1, HMPREF9428_RS15615, HMPREF9428_RS08020, WP_003827085.1, HMPREF9428_RS19310, HMPREF9428_RS15075, HMPREF9428_RS23395, HMPREF9428_RS00870, HMPREF9428_RS19320, WP_000218312.1, HMPREF9428_RS12370, HMPREF9428_RS12400, HMPREF9428_RS20120, HMPREF9428_RS18810, HMPREF9428_RS17370, HMPREF9428_RS13010, HMPREF9428_RS17450, HMPREF9428_RS06945, HMPREF9428_RS09935, HMPREF9428_RS19605, HMPREF9428_RS16195, HMPREF9428_RS03580, HMPREF9428_RS16295, HMPREF9428_RS06310, HMPREF9428_RS17360, HMPREF9428_RS19600, HMPREF9428_RS17400, HMPREF9428_RS16020, HMPREF9428_RS17340, HMPREF9428_RS19610, HMPREF9428_RS17380, HMPREF9428_RS17290, HMPREF9428_RS15095, HMPREF9428_RS17410, HMPREF9428_RS10580, HMPREF9428_RS08825, HMPREF9428_RS17350, HMPREF9428_RS17275, HMPREF9428_RS02120, HMPREF9428_RS17355, HMPREF9428_RS17335, HMPREF9428_RS21625, HMPREF9428_RS17375, HMPREF9428_RS13020, HMPREF9428_RS14260, HMPREF9428_RS19330, HMPREF9428_RS10935, HMPREF9428_RS23400, HMPREF9428_RS06960, HMPREF9428_RS14270, HMPREF9428_RS17445, HMPREF9428_RS13025, HMPREF9428_RS17395, HMPREF9428_RS18815, HMPREF9428_RS20475, HMPREF9428_RS17295, HMPREF9428_RS00395, HMPREF9428_RS17600, HMPREF9428_RS06490, HMPREF9428_RS18475, HMPREF9428_RS17345, HMPREF9428_RS17310, HMPREF9428_RS00940, HMPREF9428_RS17285, HMPREF9428_RS16015, HMPREF9428_RS17385, HMPREF9428_RS17390, HMPREF9428_RS08070, HMPREF9428_RS06950, HMPREF9428_RS03620, WP_003828282.1, HMPREF9428_RS17240, HMPREF9428_RS17405, HMPREF9428_RS17320, HMPREF9428_RS17315, HMPREF9428_RS16765, HMPREF9428_RS18480, HMPREF9428_RS15000, HMPREF9428_RS17365, HMPREF9428_RS0123750, HMPREF9428_RS25215, HMPREF9428_RS17300, HMPREF9428_RS06970, HMPREF9428_RS06955, HMPREF9428_RS13330, HMPREF9428_RS20490, HMPREF9428_RS17330, HMPREF9428_RS22560, HMPREF9428_RS08660, HMPREF9428_RS17325, HMPREF9428_RS19615, HMPREF9428_RS01175, HMPREF9428_RS19620, HMPREF9428_RS19335, rnpA, HMPREF9428_RS17280, HMPREF9428_RS20480, HMPREF9428_RS16275, nusA, rpoD, HMPREF9428_RS16755, HMPREF9428_RS00110, HMPREF9428_RS16845

Subsystem: Exchange/demand reaction